1316410.3 (emmamglass/PATHGENN): Tryptophan metabolism
Organism: Streptococcus sp. HSISS1
8 reactions and 7 genes.
The model file names no subsystems; reactions are grouped by the subsystem or pathway that their identifiers have in BiGG, VMH, KEGG or MetaCyc, so a group may be only a fragment of its pathway.
Identifiers like ssah:HSISS4_00959 are KEGG genes, often of other species, which seem to stand in for this genome's matching genes.

1. Indole Acetamide Hydrolase, EC 3.5.1.4
   Indole-3-acetamide + H2O -> Indoleacetate + NH3  (cytosol)
   Genes: ssah:HSISS4_00959 or fbt:D770_25305 or vei:Veis_0353 or lagg:B0E33_10030

2. Aryl-formylamine amidohydrolase, EC 3.5.1.9
   5-Hydroxy-N-formylkynurenine + H2O <-> 5-Hydroxykynurenine + Formate + H+  (cytosol)
   Genes: smu:SMU_1172c

3. Arylformamidase, EC 3.5.1.9
   N-Formylkynurenine + H2O <-> Formate + L-Kynurenine + H+  (cytosol)
   Genes: smu:SMU_1172c

4. N-Formylanthranilate amidohydrolase, EC 3.5.1.9
   Formylanthranilate + H2O <-> Anthranilate + Formate + H+  (cytosol)
   Genes: smu:SMU_1172c

5. L-Kynurenine hydrolase, EC 3.7.1.3
   L-Kynurenine + H2O -> L-Alanine + H+ + Anthranilate  (cytosol)

6. 2-Aminomuconate Aminohydrolase, EC 3.5.99.5
   o-Aminomuconate + H2O -> 4-Oxalocrotonate + NH3  (cytosol)
   Genes: mmai:sS8_3505

7. Acetyl-CoA:aralkylamine N-acetyltransferase, EC 2.3.1.87
   Serotonin + Acetyl-CoA -> N-Acetylserotonin + CoA + H+  (cytosol)
   Genes: pcm:AY601_2531

8. L-tryptophan:oxygen 2,3-oxidoreductase (decyclizing), EC 1.13.11.11, 1.13.11.52
   O2 + L-Tryptophan -> N-Formylkynurenine  (cytosol)

Genes: ssah:HSISS4_00959, fbt:D770_25305, vei:Veis_0353, lagg:B0E33_10030, smu:SMU_1172c, mmai:sS8_3505, pcm:AY601_2531